Pentose phosphate pathway in Enterococcus faecium E1578
Subsystem of AGORA2 Enterococcus faecium E1578, a genome-scale metabolic model of Enterococcus faecium E1578, version 2.01. It holds 25 reactions and 26 genes.

1. Deoxyribokinase (DRBK), EC 2.7.1.15
   ATP + 2-deoxy-D-ribose => 2-deoxy-D-ribose 5-phosphate(2-) + ADP + H+  (cytosol)
   Genes: OIC_RS07835

2. 2-Deoxy-D-ribose-5-phosphate acetaldehyde-lyase (DRPAr), EC 4.1.2.4
   2-deoxy-D-ribose 5-phosphate(2-) <=> Acetaldehyde + Glyceraldehyde 3-phosphate  (cytosol)
   Genes: OIC_RS06145

3. 2-dehydro-3-deoxy-D-gluconate-6-phosphate (EDA_R), EC 4.1.2.14
   2-Dehydro-3-deoxy-D-gluconate 6-phosphate <=> Glyceraldehyde 3-phosphate + Pyruvate  (cytosol)
   Genes: 1138900.3.239_1.peg

4. Transaldolase (TALA), EC 2.2.1.2
   Glyceraldehyde 3-phosphate + Sedoheptulose 7-phosphate <=> D-Erythrose 4-phosphate + D-Fructose 6-phosphate  (cytosol)
   Genes: 1138900.3.1204_41.peg or 1138900.3.2541_41.peg

5. Sedoheptulose 1,7-bisphosphate D-glyceraldehyde-3-phosphate-lyase (FBA3), EC 4.1.2.13
   Sedoheptulose 1,7-bisphosphate <=> Dihydroxyacetone phosphate + D-Erythrose 4-phosphate  (cytosol)
   Genes: OIC_RS15170 or OIC_RS07425

6. Transketolase (TKT2), EC 2.2.1.1
   D-Erythrose 4-phosphate + D-xylulose 5-phosphate(2-) <=> D-Fructose 6-phosphate + Glyceraldehyde 3-phosphate  (cytosol)
   Genes: 1138900.3.1404_42.peg or 1138900.3.2542_42.peg or 1138900.3.2543_42.peg

7. Transketolase (TKT1), EC 2.2.1.1
   alpha-D-Ribose 5-phosphate + D-xylulose 5-phosphate(2-) <=> Glyceraldehyde 3-phosphate + Sedoheptulose 7-phosphate  (cytosol)
   Genes: 1138900.3.1404_42.peg or 1138900.3.2542_42.peg or 1138900.3.2543_42.peg

8. ATPSedoheptulose 7-phosphate 1-phosphotransferase (PFK_3), EC 2.7.1.11
   ATP + Sedoheptulose 7-phosphate => ADP + H+ + Sedoheptulose 1,7-bisphosphate  (cytosol)
   Genes: OIC_RS14185

9. 2-Deoxy-D-Ribose 1-Phosphate 1, 5-Phosphomutase Ec:5.4.2.7 (r0570)
   2-Deoxy-D-ribose 1-phosphate <=> 2-deoxy-D-ribose 5-phosphate(2-)  (cytosol)
   Genes: OIC_RS06175

10. beta-D-Glucose-6-phosphateNADP+ 1-oxoreductase (G6PBDH), EC 1.1.1.49
   beta-D-glucose 6-phosphate + NADP+ <=> 6-phospho-D-glucono-1,5-lactone + H+ + NADPH  (cytosol)
   Genes: 1138900.3.1839_46.peg

11. 6-Phosphogluconolactonase (PGL), EC 3.1.1.31
   6-phospho-D-glucono-1,5-lactone + H2O => 6-Phospho-D-gluconate + H+  (cytosol)
   Genes: 1138900.3.2104_32.peg

12. Phosphogluconate Dehydrogenase (GND), EC 1.1.1.351, 1.1.1.44
   6-Phospho-D-gluconate + NADP+ => CO2 + NADPH + D-ribulose 5-phosphate(2-)  (cytosol)
   Genes: 1138900.3.1215_18.peg or 1138900.3.1718_18.peg

13. Ribulose 5-Phosphate 3-Epimerase (RPE), EC 5.1.3.1
   D-ribulose 5-phosphate(2-) <=> D-xylulose 5-phosphate(2-)  (cytosol)
   Genes: OIC_RS17370

14. D-Xylulose 5-phosphate D-glyceraldehyde-3-phosphate-lyase (XU5PG3PL), EC 4.1.2.22
   phosphate + D-xylulose 5-phosphate(2-) => Acetyl phosphate + Glyceraldehyde 3-phosphate + H2O  (cytosol)
   Genes: OIC_RS10640

15. Ribose-5-Phosphate Isomerase (RPI), EC 5.3.1.6
   alpha-D-Ribose 5-phosphate <=> D-ribulose 5-phosphate(2-)  (cytosol)
   Genes: 1138900.3.70_39.peg

16. glucose 6-phosphate dehydrogenase (G6PDH2)
   D-Glucose 6-phosphate + NADP+ => 6-phospho-D-glucono-1,5-lactone + H+ + NADPH  (cytosol)
   Genes: 1138900.3.1839_46.peg

17. gluconokinase (GNK), EC 2.7.1.12
   ATP + D-gluconate => 6-Phospho-D-gluconate + ADP + H+  (cytosol)
   Genes: OIC_RS16960

18. beta-D-Glucose:NAD+ 1-oxoreductase (GNOX), EC 1.1.1.47
   beta D-glucose + NAD+ <=> Gluconolactone + H+ + NADH  (cytosol)
   Genes: 1138900.3.1006_16.peg or 1138900.3.1241_16.peg

19. beta-D-Glucose:NADP+ 1-oxoreductase (GNOXy), EC 1.1.1.47
   beta D-glucose + NADP+ <=> Gluconolactone + H+ + NADPH  (cytosol)
   Genes: 1138900.3.1006_16.peg or 1138900.3.1241_16.peg

20. Phosphopentomutase (PPM), EC 5.4.2.-, 5.4.2.2, 5.4.2.7
   alpha-D-Ribose 1-phosphate <=> alpha-D-Ribose 5-phosphate  (cytosol)
   Genes: OIC_RS06175

21. Phosphoribosylpyrophosphate Synthetase (PRPPS), EC 2.7.6.1
   ATP + alpha-D-Ribose 5-phosphate <=> AMP + H+ + 5-Phospho-alpha-D-ribose 1-diphosphate  (cytosol)
   Genes: OIC_RS08300 or OIC_RS17290

22. Ribokinase (RBK), EC 2.7.1.15
   ATP + D-ribose => ADP + H+ + alpha-D-Ribose 5-phosphate  (cytosol)
   Genes: OIC_RS07835

23. D-Ribulokinase (RBK_D), EC 2.7.1.47
   ATP + D-ribulose => ADP + H+ + D-ribulose 5-phosphate(2-)  (cytosol)
   Genes: OIC_RS16045

24. L-ribulokinase (L-ribulose) (RBK_L1), EC 2.7.1.16
   ATP + L-Ribulose => ADP + H+ + L-Ribulose 5-phosphate  (cytosol)
   Genes: OIC_RS16045

25. Xylulokinase (XYLK), EC 2.7.1.17
   ATP + D-xylulose => ADP + H+ + D-xylulose 5-phosphate(2-)  (cytosol)
   Genes: OIC_RS17040